A KEGG organism pathway
Organism: Yersinia enterocolitica subsp. palearctica 105.5R(r) (serotype:O:9) (Prokaryotes > Bacteria > Enterobacteria > Yersinia) (part 2 of 2)
Derived from the reference map by orthology, which does not show that the pathway is active here.

## Further reactions
* Hydroxymethylbilane <=> Uroporphyrinogen III. Hydroxymethylbilane <=> Uroporphyrinogen III + H2O (R03165, EC 4.2.1.75). Catalysed by uroporphyrinogen-III synthase: YE105_C0187.
* Uroporphyrinogen III <=> Precorrin 2. 2 S-Adenosyl-L-methionine + Uroporphyrinogen III <=> 2 S-Adenosyl-L-homocysteine + Precorrin 2 (R03194, EC 2.1.1.107). Catalysed by uroporphyrin-III C-methyltransferase / precorrin-2 dehydrogenase / sirohydrochlorin ferrochelatase: YE105_C0747, YE105_C3683; uroporphyrin-III C-methyltransferase: YE105_C1537, YE105_C3758; uroporphyrin-III C-methyltransferase: YE105_C0186.
* Precorrin 2 <=> Sirohydrochlorin. Precorrin 2 + NAD+ <=> Sirohydrochlorin + NADH + H+ (R03947, EC 1.3.1.76). Catalysed by uroporphyrin-III C-methyltransferase / precorrin-2 dehydrogenase / sirohydrochlorin ferrochelatase: YE105_C0747, YE105_C3683.
* Isocitrate <=> Glyoxylate. Isocitrate <=> Succinate + Glyoxylate (R00479, EC 4.1.3.1). Catalysed by isocitrate/methylisocitrate lyase: YE105_C3596.
* 3-Phospho-D-glycerate <=> 3-Phosphonooxypyruvate. 3-Phospho-D-glycerate + NAD+ <=> 3-Phosphonooxypyruvate + NADH + H+ (R01513, EC 1.1.1.95). Catalysed by D-3-phosphoglycerate dehydrogenase / 2-oxoglutarate reductase: YE105_C0763.
* Glycerone phosphate <=> Methylglyoxal. Glycerone phosphate <=> Methylglyoxal + Orthophosphate (R01016, EC 4.2.3.3). Catalysed by methylglyoxal synthase: YE105_C2539.
* D-Ribose 5-phosphate <=> 5-Phospho-alpha-D-ribose 1-diphosphate. ATP + D-Ribose 5-phosphate <=> AMP + 5-Phospho-alpha-D-ribose 1-diphosphate (R01049, EC 2.7.6.1). Catalysed by ribose-phosphate pyrophosphokinase: YE105_C1825.
* L-Serine <=> O-Acetyl-L-serine. L-Serine + Acetyl-CoA <=> O-Acetyl-L-serine + CoA (R00586, EC 2.3.1.30). Catalysed by serine O-acetyltransferase: YE105_C0083.
* Hydrogen sulfide + O-Acetyl-L-serine <=> Acetate + L-Cysteine. O-Acetyl-L-serine + Hydrogen sulfide <=> L-Cysteine + Acetate (R00897, EC 2.5.1.47). Catalysed by cysteine synthase: YE105_C1137, YE105_C2902.
* L-Serine <=> 5,10-Methylenetetrahydromethanopterin. L-Serine + 5,6,7,8-Tetrahydromethanopterin <=> 5,10-Methylenetetrahydromethanopterin + Glycine + H2O (R09099, EC 2.1.2.1). Catalysed by glycine hydroxymethyltransferase: YE105_C3043.
* 2-Phospho-D-glycerate <=> 3-Phospho-D-glycerate (R01518, EC 5.4.2.11, 5.4.2.12). Catalysed by 2,3-bisphosphoglycerate-dependent phosphoglycerate mutase: YE105_C1314; 2,3-bisphosphoglycerate-independent phosphoglycerate mutase: YE105_C0078; 2,3-bisphosphoglycerate-dependent phosphoglycerate mutase: YE105_C0603.
* alpha-D-Glucose 6-phosphate <=> beta-D-Fructose 6-phosphate (R02740, EC 5.3.1.9). Catalysed by glucose-6-phosphate isomerase: YE105_C3588.
* 4-Hydroxybenzoate <=> Phenol. 4-Hydroxybenzoate <=> Phenol + CO2 (R01238, EC 4.1.1.61). Catalysed by flavin prenyltransferase: YE105_C2790.
* Formate <=> CO2. Formate + NAD+ <=> H+ + CO2 + NADH (R00519, EC 1.17.1.9). Catalysed by formate dehydrogenase major subunit: YE105_C3862, YE105_C3863; formate dehydrogenase iron-sulfur subunit: YE105_C3861; formate dehydrogenase subunit gamma: YE105_C3860.
* S-(Hydroxymethyl)glutathione <=> S-Formylglutathione. S-(Hydroxymethyl)glutathione + NAD+ <=> S-Formylglutathione + NADH + H+ (R06983, EC 1.1.1.284). Catalysed by S-(hydroxymethyl)glutathione dehydrogenase / alcohol dehydrogenase: YE105_C1459.
* S-Formylglutathione <=> Formate. S-Formylglutathione + H2O <=> Formate + Glutathione (R00527, EC 3.1.2.12). Catalysed by S-formylglutathione hydrolase: YE105_C1458.
* D-Gluconic acid <=> 6-Phospho-D-gluconate. ATP + D-Gluconic acid <=> ADP + 6-Phospho-D-gluconate (R01737, EC 2.7.1.12). Catalysed by gluconokinase: YE105_C2750, YE105_C3739.
* D-Gluconic acid <=> 2-Keto-D-gluconic acid. D-Gluconic acid + NADP+ <=> 2-Keto-D-gluconic acid + NADPH + H+ (R01739, EC 1.1.1.215). Catalysed by glyoxylate/hydroxypyruvate/2-ketogluconate reductase: YE105_C3887.
* 2-Dehydro-3-deoxy-D-gluconate <=> (4S)-4,6-Dihydroxy-2,5-dioxohexanoate. 2-Dehydro-3-deoxy-D-gluconate + NAD+ <=> (4S)-4,6-Dihydroxy-2,5-dioxohexanoate + NADH + H+ (R01542, EC 1.1.1.127). Catalysed by 2-dehydro-3-deoxy-D-gluconate 5-dehydrogenase: YE105_C1967.
* L-Aspartate 4-semialdehyde <=> (2S,4S)-4-Hydroxy-2,3,4,5-tetrahydrodipicolinate. L-Aspartate 4-semialdehyde + Pyruvate <=> (2S,4S)-4-Hydroxy-2,3,4,5-tetrahydrodipicolinate + H2O (R10147, EC 4.3.3.7). Catalysed by 4-hydroxy-tetrahydrodipicolinate synthase: YE105_C2957.
* 3-Hydroxypimeloyl-CoA <=> 3-Oxopimeloyl-CoA. 3-Hydroxypimeloyl-CoA + NAD+ <=> 3-Oxopimeloyl-CoA + NADH + H+ (R05305, EC 1.1.1.35). Catalysed by 3-hydroxyacyl-CoA dehydrogenase / enoyl-CoA hydratase / 3-hydroxybutyryl-CoA epimerase: YE105_C2829; 3-hydroxyacyl-CoA dehydrogenase / enoyl-CoA hydratase / 3-hydroxybutyryl-CoA epimerase / enoyl-CoA isomerase: YE105_C0269.
* 3-Oxopimeloyl-CoA <=> Glutaryl-CoA. 3-Oxopimeloyl-CoA + CoA <=> Glutaryl-CoA + Acetyl-CoA (R05586, EC 2.3.1.16). Catalysed by acetyl-CoA acyltransferase: YE105_C0268, YE105_C2830.
* Urea <=> HCO3- + Ammonia. Urea + 2 H2O <=> HCO3- + 2 Ammonia (R13420, EC 3.5.1.5). Catalysed by urease subunit alpha: YE105_C3129; urease subunit beta: YE105_C3130; urease subunit gamma: YE105_C3131.
* Ammonia <=> L-Glutamine. ATP + L-Glutamate + Ammonia <=> ADP + Orthophosphate + L-Glutamine (R00253, EC 6.3.1.2). Catalysed by glutamine synthetase: YE105_C0031.
* Allantoate <=> (S)-Ureidoglycine. Allantoate + H2O <=> (S)-Ureidoglycine + Ammonia + CO2 (R02423, EC 3.5.3.9). Catalysed by allantoate deiminase: YE105_C1027.
* Dimethyl sulfide <=> Dimethyl sulfoxide. Dimethyl sulfide + Menaquinone + H2O <=> Dimethyl sulfoxide + Menaquinol (R09501, EC 1.8.5.3). Catalysed by anaerobic dimethyl sulfoxide reductase subunit A: YE105_C0688; anaerobic dimethyl sulfoxide reductase subunit B: YE105_C0687; anaerobic dimethyl sulfoxide reductase subunit C: YE105_C0686.
* Acrylic acid <=> Acrylamide. Acrylic acid + Ammonia <=> Acrylamide + H2O (R05551, EC 3.5.1.4). Catalysed by amidase: YE105_C0696.
* 3'-Phosphoadenylyl sulfate <=> Adenylyl sulfate. 3'-Phosphoadenylyl sulfate + H2O <=> Adenylyl sulfate + Orthophosphate (R00508, EC 3.1.3.7). Catalysed by 3'(2'), 5'-bisphosphate nucleotidase: YE105_C0420.
* O-Succinyl-L-homoserine + Hydrogen sulfide <=> L-Homocysteine + Succinate (R01288, EC 2.5.1.48). Catalysed by cystathionine gamma-synthase: YE105_C0113.
* Thiosulfate <=> Sulfite. Thiosulfate + Cyanide ion <=> Sulfite + Thiocyanate (R01931, EC 2.8.1.1). Catalysed by thiosulfate/3-mercaptopyruvate sulfurtransferase: YE105_C1410; thiosulfate sulfurtransferase: YE105_C3724.
* Thiosulfate <=> Tetrathionate. Tetrathionate + 2 e- <=> 2 Thiosulfate (R10150). Catalysed by tetrathionate reductase subunit A: YE105_C2502; tetrathionate reductase subunit B: YE105_C2504; tetrathionate reductase subunit C: YE105_C2503.
* D-Glucose 1-phosphate <=> UDP-glucose. UTP + D-Glucose 1-phosphate <=> Diphosphate + UDP-glucose (R00289, EC 2.7.7.9). Catalysed by UTP--glucose-1-phosphate uridylyltransferase: YE105_C1502, YE105_C1503.
* UDP-glucose <=> UDP-glucuronate. UDP-glucose + H2O + 2 NAD+ <=> UDP-glucuronate + 2 NADH + 2 H+ (R00286, EC 1.1.1.22). Catalysed by UDPglucose 6-dehydrogenase: YE105_C2285.
* O-Phospho-L-serine <=> L-Serine. O-Phospho-L-serine + H2O <=> L-Serine + Orthophosphate (R00582, EC 3.1.3.3). Catalysed by phosphoserine phosphatase: YE105_C0589.
* (R)-Lactate <=> Pyruvate. (R)-Lactate + NAD+ <=> Pyruvate + NADH + H+ (R00704, EC 1.1.1.28). Catalysed by D-lactate dehydrogenase (quinone): YE105_C1395; D-lactate dehydrogenase: YE105_C2090.
* Ethanol <=> Acetaldehyde. Ethanol + NADP+ <=> Acetaldehyde + NADPH + H+ (R00746, EC 1.1.1.2). Catalysed by alcohol dehydrogenase (NADP+): YE105_C3423.
* Ethanol <=> Acetaldehyde. Ethanol + NAD+ <=> Acetaldehyde + NADH + H+ (R00754, EC 1.1.1.1). Catalysed by S-(hydroxymethyl)glutathione dehydrogenase / alcohol dehydrogenase: YE105_C1459; acetaldehyde dehydrogenase / alcohol dehydrogenase: YE105_C2281.
* D-Fructose 1-phosphate <=> Glycerone phosphate. D-Fructose 1-phosphate <=> Glycerone phosphate + D-Glyceraldehyde (R02568, EC 4.1.2.13). Catalysed by fructose-bisphosphate aldolase, class II: YE105_C3171.
* D-Glucose 1-phosphate <=> alpha-D-Glucose. D-Glucose 1-phosphate + H2O <=> alpha-D-Glucose + Orthophosphate (R00947, EC 3.1.3.10). Catalysed by glucose-1-phosphatase: YE105_C2810; glucose-1-phosphatase: YE105_C0033.
* alpha-D-Glucose <=> beta-D-Glucose (R01602, EC 5.1.3.3). Catalysed by aldose 1-epimerase: YE105_C1320.
* beta-D-Glucose <=> beta-D-Glucose 6-phosphate. ATP + beta-D-Glucose <=> ADP + beta-D-Glucose 6-phosphate (R01600, EC 2.7.1.2). Catalysed by glucokinase: YE105_C2887.
* alpha-D-Glucose <=> alpha-D-Glucose 6-phosphate. ATP + alpha-D-Glucose <=> ADP + alpha-D-Glucose 6-phosphate (R01786, EC 2.7.1.2). Catalysed by glucokinase: YE105_C2887.
* D-Glucose 1-phosphate <=> alpha-D-Glucose 6-phosphate (R00959, EC 5.4.2.2). Catalysed by phosphoglucomutase: YE105_C1269.
* Butanal <=> Butanoyl-CoA. Butanal + CoA + NAD+ <=> Butanoyl-CoA + NADH + H+ (R01172, EC 1.2.1.10). Catalysed by acetaldehyde dehydrogenase / alcohol dehydrogenase: YE105_C2281.
* Butanoyl-CoA <=> Crotonoyl-CoA. Butanoyl-CoA + NAD+ <=> Crotonoyl-CoA + NADH + H+ (R01171, EC 1.3.1.44). Catalysed by enoyl-[acyl-carrier protein] reductase / trans-2-enoyl-CoA reductase (NAD+): YE105_C3907.
* myo-Inositol <=> 2,4,6/3,5-Pentahydroxycyclohexanone. myo-Inositol + NAD+ <=> 2,4,6/3,5-Pentahydroxycyclohexanone + NADH + H+ (R01183, EC 1.1.1.18). Catalysed by myo-inositol 2-dehydrogenase / D-chiro-inositol 1-dehydrogenase: YE105_C3745.
* 2,4,6/3,5-Pentahydroxycyclohexanone <=> 3D-3,5/4-Trihydroxycyclohexane-1,2-dione. 2,4,6/3,5-Pentahydroxycyclohexanone <=> 3D-3,5/4-Trihydroxycyclohexane-1,2-dione + H2O (R02782, EC 4.2.1.44). Catalysed by inosose dehydratase: YE105_C3744.
* 3D-3,5/4-Trihydroxycyclohexane-1,2-dione <=> 5-Deoxy-D-glucuronate. 3D-3,5/4-Trihydroxycyclohexane-1,2-dione + H2O <=> 5-Deoxy-D-glucuronate (R08603, EC 3.7.1.22). Catalysed by 3D-(3,5/4)-trihydroxycyclohexane-1,2-dione acylhydrolase (decyclizing): YE105_C3746.
* 5-Deoxy-D-glucuronate <=> 2-Deoxy-5-keto-D-gluconic acid (R08503, EC 5.3.1.30). Catalysed by 5-deoxy-glucuronate isomerase: YE105_C3749.
* 2-Deoxy-5-keto-D-gluconic acid <=> 2-Deoxy-5-keto-D-gluconic acid 6-phosphate. 2-Deoxy-5-keto-D-gluconic acid + ATP <=> 2-Deoxy-5-keto-D-gluconic acid 6-phosphate + ADP (R05661, EC 2.7.1.92). Catalysed by 5-dehydro-2-deoxygluconokinase: YE105_C3747.
* Benzoyl phosphate <=> Benzoate. Benzoyl phosphate + H2O <=> Benzoate + Orthophosphate (R01421, EC 3.6.1.7). Catalysed by acylphosphatase: YE105_C2532.
* D-Glucuronate <=> D-Fructuronate (R01482, EC 5.3.1.12). Catalysed by glucuronate isomerase: YE105_C3408.
* Pyridoxamine <=> Pyridoxal. Pyridoxamine + H2O + Oxygen <=> Pyridoxal + Ammonia + Hydrogen peroxide (R01710, EC 1.4.3.5). Catalysed by pyridoxamine 5'-phosphate oxidase: YE105_C2052.
* Pyridoxine <=> Pyridoxal. Pyridoxine + Oxygen <=> Pyridoxal + Hydrogen peroxide (R01711, EC 1.4.3.5). Catalysed by pyridoxamine 5'-phosphate oxidase: YE105_C2052.
* L-Homoserine <=> O-Phospho-L-homoserine. ATP + L-Homoserine <=> ADP + O-Phospho-L-homoserine (R01771, EC 2.7.1.39). Catalysed by homoserine kinase: YE105_C0608.
* O-Phospho-L-homoserine <=> L-Threonine. O-Phospho-L-homoserine + H2O <=> L-Threonine + Orthophosphate (R01466, EC 4.2.3.1). Catalysed by threonine synthase: YE105_C0609.
* L-Threonine <=> Glycine. L-Threonine <=> Glycine + Acetaldehyde (R00751, EC 4.1.2.48). Catalysed by threonine aldolase: YE105_C2617.
* L-Homoserine <=> L-Aspartate 4-semialdehyde. L-Homoserine + NAD+ <=> L-Aspartate 4-semialdehyde + NADH + H+ (R01773, EC 1.1.1.3). Catalysed by bifunctional aspartokinase / homoserine dehydrogenase 1: YE105_C0607; bifunctional aspartokinase / homoserine dehydrogenase 2: YE105_C0114.
* L-Homoserine <=> L-Aspartate 4-semialdehyde. L-Homoserine + NADP+ <=> L-Aspartate 4-semialdehyde + NADPH + H+ (R01775, EC 1.1.1.3). Catalysed by bifunctional aspartokinase / homoserine dehydrogenase 1: YE105_C0607; bifunctional aspartokinase / homoserine dehydrogenase 2: YE105_C0114.
* L-Homoserine <=> O-Succinyl-L-homoserine. Succinyl-CoA + L-Homoserine <=> CoA + O-Succinyl-L-homoserine (R01777, EC 2.3.1.46). Catalysed by homoserine O-succinyltransferase/O-acetyltransferase: YE105_C3598.
* Pectin <=> Pectate. Pectin + n H2O <=> n Methanol + Pectate (R02362, EC 3.1.1.11). Catalysed by pectinesterase: YE105_C0560.
* Pectate <=> 4-(4-Deoxy-alpha-D-gluc-4-enuronosyl)-D-galacturonate. Pectate <=> 4-(4-Deoxy-alpha-D-gluc-4-enuronosyl)-D-galacturonate + Pectate (R02361, EC 4.2.2.2, 4.2.2.9). Catalysed by pectate lyase: YE105_C3787; pectate disaccharide-lyase: YE105_C1965.
* 4-(4-Deoxy-alpha-D-gluc-4-enuronosyl)-D-galacturonate <=> 5-Dehydro-4-deoxy-D-glucuronate. 4-(4-Deoxy-alpha-D-gluc-4-enuronosyl)-D-galacturonate <=> 2 5-Dehydro-4-deoxy-D-glucuronate (R04382, EC 4.2.2.6). Catalysed by oligogalacturonide lyase: YE105_C1955.
* D-Mannonate <=> D-Fructuronate. D-Mannonate + NAD+ <=> D-Fructuronate + NADH + H+ (R02454, EC 1.1.1.57). Catalysed by fructuronate reductase: YE105_C2677.
* Trimethylamine N-oxide <=> Trimethylamine. Trimethylamine + 2 Ferricytochrome c + H2O <=> Trimethylamine N-oxide + 2 Ferrocytochrome c + 2 H+ (R02560, EC 1.7.2.3). Catalysed by trimethylamine-N-oxide reductase (cytochrome c): YE105_C2671.
* N-Succinyl-LL-2,6-diaminoheptanedioate <=> LL-2,6-Diaminoheptanedioate. N-Succinyl-LL-2,6-diaminoheptanedioate + H2O <=> Succinate + LL-2,6-Diaminoheptanedioate (R02734, EC 3.5.1.18). Catalysed by succinyl-diaminopimelate desuccinylase: YE105_C2942.
* LL-2,6-Diaminoheptanedioate <=> meso-2,6-Diaminoheptanedioate (R02735, EC 5.1.1.7). Catalysed by diaminopimelate epimerase: YE105_C0192.
* meso-2,6-Diaminoheptanedioate <=> L-Lysine. meso-2,6-Diaminoheptanedioate <=> L-Lysine + CO2 (R00451, EC 4.1.1.20). Catalysed by diaminopimelate decarboxylase: YE105_C0930.
* Oxamate + Carbamoyl phosphate <=> Oxalureate. Carbamoyl phosphate + Oxamate <=> Orthophosphate + Oxalureate (R02937, EC 2.1.3.5). Catalysed by oxamate carbamoyltransferase: YE105_C1019.
* D-Fructose <=> D-Fructose 1-phosphate. Protein N(pi)-phospho-L-histidine + D-Fructose <=> Protein histidine + D-Fructose 1-phosphate (R03232, EC 2.7.1.202). Catalysed by fructose PTS system EIIBC or EIIC component: YE105_C2666.
* 7-Methyl-3-oxo-6-octenoyl-CoA <=> 5-Methylhex-4-enoyl-CoA + Acetyl-CoA. 7-Methyl-3-oxo-6-octenoyl-CoA + CoA <=> 5-Methylhex-4-enoyl-CoA + Acetyl-CoA (R08091, EC 2.3.1.16). Catalysed by acetyl-CoA acyltransferase: YE105_C0268, YE105_C2830.
* (2E)-5-Methylhexa-2,4-dienoyl-CoA <=> 3-Hydroxy-5-methylhex-4-enoyl-CoA. (2E)-5-Methylhexa-2,4-dienoyl-CoA + H2O <=> 3-Hydroxy-5-methylhex-4-enoyl-CoA (R08093, EC 4.2.1.17). Catalysed by 3-hydroxyacyl-CoA dehydrogenase / enoyl-CoA hydratase / 3-hydroxybutyryl-CoA epimerase: YE105_C2829; 3-hydroxyacyl-CoA dehydrogenase / enoyl-CoA hydratase / 3-hydroxybutyryl-CoA epimerase / enoyl-CoA isomerase: YE105_C0269.
* 3-Hydroxy-5-methylhex-4-enoyl-CoA <=> 5-Methyl-3-oxo-4-hexenoyl-CoA. 3-Hydroxy-5-methylhex-4-enoyl-CoA + NAD+ <=> 5-Methyl-3-oxo-4-hexenoyl-CoA + NADH + H+ (R08094, EC 1.1.1.35). Catalysed by 3-hydroxyacyl-CoA dehydrogenase / enoyl-CoA hydratase / 3-hydroxybutyryl-CoA epimerase: YE105_C2829; 3-hydroxyacyl-CoA dehydrogenase / enoyl-CoA hydratase / 3-hydroxybutyryl-CoA epimerase / enoyl-CoA isomerase: YE105_C0269.
* 5-Methyl-3-oxo-4-hexenoyl-CoA <=> 3-Methylcrotonyl-CoA. 5-Methyl-3-oxo-4-hexenoyl-CoA + CoA <=> 3-Methylcrotonyl-CoA + Acetyl-CoA (R08095, EC 2.3.1.16). Catalysed by acetyl-CoA acyltransferase: YE105_C0268, YE105_C2830.
* O-Phospho-L-serine <=> 3-Phosphonooxypyruvate. O-Phospho-L-serine + 2-Oxoglutarate <=> 3-Phosphonooxypyruvate + L-Glutamate (R04173, EC 2.6.1.52). Catalysed by phosphoserine aminotransferase: YE105_C2587.
* 2,3,4,5-Tetrahydrodipicolinate <=> (2S,4S)-4-Hydroxy-2,3,4,5-tetrahydrodipicolinate. 2,3,4,5-Tetrahydrodipicolinate + NAD+ + H2O <=> (2S,4S)-4-Hydroxy-2,3,4,5-tetrahydrodipicolinate + NADH + H+ (R04198, EC 1.17.1.8). Catalysed by 4-hydroxy-tetrahydrodipicolinate reductase: YE105_C0625.
* 2,3,4,5-Tetrahydrodipicolinate <=> (2S,4S)-4-Hydroxy-2,3,4,5-tetrahydrodipicolinate. 2,3,4,5-Tetrahydrodipicolinate + NADP+ + H2O <=> (2S,4S)-4-Hydroxy-2,3,4,5-tetrahydrodipicolinate + NADPH + H+ (R04199, EC 1.17.1.8). Catalysed by 4-hydroxy-tetrahydrodipicolinate reductase: YE105_C0625.
* Protoanemonin <=> cis-Acetylacrylate. Protoanemonin + H2O <=> cis-Acetylacrylate (R05510, EC 3.1.1.45). Catalysed by carboxymethylenebutenolidase: YE105_C0250.
* 2,3,4,5-Tetrahydrodipicolinate <=> N-Succinyl-2-L-amino-6-oxoheptanedioate. Succinyl-CoA + 2,3,4,5-Tetrahydrodipicolinate + H2O <=> CoA + N-Succinyl-2-L-amino-6-oxoheptanedioate (R04365, EC 2.3.1.117). Catalysed by 2,3,4,5-tetrahydropyridine-2,6-dicarboxylate N-succinyltransferase: YE105_C0967.
* N-Succinyl-LL-2,6-diaminoheptanedioate <=> N-Succinyl-2-L-amino-6-oxoheptanedioate. N-Succinyl-LL-2,6-diaminoheptanedioate + 2-Oxoglutarate <=> N-Succinyl-2-L-amino-6-oxoheptanedioate + L-Glutamate (R04475, EC 2.6.1.17). Catalysed by acetylornithine/N-succinyldiaminopimelate aminotransferase: YE105_C3672.
* cis-4-Carboxymethylenebut-2-en-4-olide <=> 2-Maleylacetate. cis-4-Carboxymethylenebut-2-en-4-olide + H2O <=> 2-Maleylacetate (R03893, EC 3.1.1.45). Catalysed by carboxymethylenebutenolidase: YE105_C0250.
* trans-3-Chloro-2-propene-1-ol <=> trans-3-Chloroallyl aldehyde. trans-3-Chloro-2-propene-1-ol + NAD+ <=> trans-3-Chloroallyl aldehyde + NADH + H+ (R05233, EC 1.1.1.1). Catalysed by S-(hydroxymethyl)glutathione dehydrogenase / alcohol dehydrogenase: YE105_C1459; acetaldehyde dehydrogenase / alcohol dehydrogenase: YE105_C2281.
* cis-3-Chloro-2-propene-1-ol <=> cis-3-Chloroallyl aldehyde. cis-3-Chloro-2-propene-1-ol + NAD+ <=> cis-3-Chloroallyl aldehyde + NADH + H+ (R05234, EC 1.1.1.1). Catalysed by S-(hydroxymethyl)glutathione dehydrogenase / alcohol dehydrogenase: YE105_C1459; acetaldehyde dehydrogenase / alcohol dehydrogenase: YE105_C2281.
* Benzoylacetyl-CoA <=> Benzoyl-CoA. Benzoylacetyl-CoA + CoA <=> Benzoyl-CoA + Acetyl-CoA (R05506, EC 2.3.1.16). Catalysed by acetyl-CoA acyltransferase: YE105_C0268, YE105_C2830.
* cis-2-Chloro-4-carboxymethylenebut-2-en-1,4-olide <=> 2-Chloromaleylacetate. cis-2-Chloro-4-carboxymethylenebut-2-en-1,4-olide + H2O <=> 2-Chloromaleylacetate (R05511, EC 3.1.1.45). Catalysed by carboxymethylenebutenolidase: YE105_C0250.
* trans-4-Carboxymethylenebut-2-en-4-olide <=> 2-Maleylacetate. trans-4-Carboxymethylenebut-2-en-4-olide + H2O <=> 2-Maleylacetate (R06838, EC 3.1.1.45). Catalysed by carboxymethylenebutenolidase: YE105_C0250.
* D-Mannonate <=> 2-Dehydro-3-deoxy-D-gluconate. D-Mannonate <=> 2-Dehydro-3-deoxy-D-gluconate + H2O (R05606, EC 4.2.1.8). Catalysed by mannonate dehydratase: YE105_C2675.
* 2,5-Dichloro-carboxymethylenebut-2-en-4-olide <=> 2,5-Dichloro-4-oxohex-2-enedioate. 2,5-Dichloro-carboxymethylenebut-2-en-4-olide + H2O <=> 2,5-Dichloro-4-oxohex-2-enedioate (R06835, EC 3.1.1.45). Catalysed by carboxymethylenebutenolidase: YE105_C0250.
* 1-Hydroxymethylnaphthalene <=> 1-Naphthaldehyde. 1-Hydroxymethylnaphthalene + NAD+ <=> 1-Naphthaldehyde + NADH + H+ (R06917, EC 1.1.1.1). Catalysed by S-(hydroxymethyl)glutathione dehydrogenase / alcohol dehydrogenase: YE105_C1459; acetaldehyde dehydrogenase / alcohol dehydrogenase: YE105_C2281.
* (2-Naphthyl)methanol <=> 2-Naphthaldehyde. (2-Naphthyl)methanol + NAD+ <=> 2-Naphthaldehyde + NADH + H+ (R06927, EC 1.1.1.1). Catalysed by S-(hydroxymethyl)glutathione dehydrogenase / alcohol dehydrogenase: YE105_C1459; acetaldehyde dehydrogenase / alcohol dehydrogenase: YE105_C2281.
* 2-Phenylacetamide <=> Phenylacetic acid. 2-Phenylacetamide + H2O <=> Phenylacetic acid + Ammonia (R02540, EC 3.5.1.4). Catalysed by amidase: YE105_C0696.
* Benzamide <=> Benzoate. Benzamide + H2O <=> Benzoate + Ammonia (R05590, EC 3.5.1.4). Catalysed by amidase: YE105_C0696.
* Trinitrotoluene <=> 4-Hydroxylamino-2,6-dinitrotoluene. Trinitrotoluene + 2 NADPH + 2 H+ <=> 4-Hydroxylamino-2,6-dinitrotoluene + 2 NADP+ + H2O (R08014, EC 1.-.-.-). Catalysed by N-ethylmaleimide reductase: YE105_C2040.
* 2,4-Diamino-6-nitrotoluene <=> 2,4-Diamino-6-hydroxylaminotoluene (R08034, EC 1.12.99.6). Catalysed by hydrogenase large subunit: YE105_C3255; hydrogenase small subunit: YE105_C3258.
* Trinitrotoluene <=> 4-Hydroxylamino-2,6-dinitrotoluene. Trinitrotoluene + 2 NADH + 2 H+ <=> 4-Hydroxylamino-2,6-dinitrotoluene + 2 NAD+ + H2O (R08017, EC 1.-.-.-). Catalysed by N-ethylmaleimide reductase: YE105_C2040.
* Trinitrotoluene <=> 2-Hydroxylamino-4,6-dinitrotoluene. Trinitrotoluene + 2 NADH + 2 H+ <=> 2-Hydroxylamino-4,6-dinitrotoluene + 2 NAD+ + H2O (R08042, EC 1.-.-.-). Catalysed by N-ethylmaleimide reductase: YE105_C2040.
* 5-Fluoromuconolactone <=> 2-Maleylacetate. 5-Fluoromuconolactone + H2O <=> 2-Maleylacetate + Hydrofluoric acid (R08120, EC 3.1.1.45). Catalysed by carboxymethylenebutenolidase: YE105_C0250.
* 4-Fluoromuconolactone <=> 2-Maleylacetate. 4-Fluoromuconolactone + H2O <=> 2-Maleylacetate + Hydrofluoric acid (R08121, EC 3.1.1.45). Catalysed by carboxymethylenebutenolidase: YE105_C0250.
* 2,3,5-Trichlorodienelactone <=> 2,3,5-Trichloromaleylacetate. 2,3,5-Trichlorodienelactone + H2O <=> 2,3,5-Trichloromaleylacetate (R09136, EC 3.1.1.45). Catalysed by carboxymethylenebutenolidase: YE105_C0250.
* 3-Chloro-2-methyldienelactone <=> 3-Chloro-2-methylmaleylacetate. 3-Chloro-2-methyldienelactone + H2O <=> 3-Chloro-2-methylmaleylacetate (R09220, EC 3.1.1.45). Catalysed by carboxymethylenebutenolidase: YE105_C0250.
* 2-Chloro-5-methyl-cis-dienelactone <=> 2-Chloro-5-methylmaleylacetate. 2-Chloro-5-methyl-cis-dienelactone + H2O <=> 2-Chloro-5-methylmaleylacetate (R09222, EC 3.1.1.45). Catalysed by carboxymethylenebutenolidase: YE105_C0250.
* 1D-chiro-Inositol <=> 1-Keto-D-chiro-inositol. 1D-chiro-Inositol + NAD+ <=> 1-Keto-D-chiro-inositol + NADH + H+ (R09951, EC 1.1.1.369). Catalysed by myo-inositol 2-dehydrogenase / D-chiro-inositol 1-dehydrogenase: YE105_C3745.
* 3,24-Dioxocholest-4-en-26-oyl-CoA <=> 3-Oxochol-4-en-24-oyl-CoA. 3,24-Dioxocholest-4-en-26-oyl-CoA + CoA <=> 3-Oxochol-4-en-24-oyl-CoA + Propanoyl-CoA (R13467, EC 2.3.1.16). Catalysed by acetyl-CoA acyltransferase: YE105_C0268, YE105_C2830.
* 3,22-Dioxochol-4-en-24-oyl-CoA <=> 3-Oxopregnene-20-carboxyl-CoA. 3,22-Dioxochol-4-en-24-oyl-CoA + CoA <=> 3-Oxopregnene-20-carboxyl-CoA + Acetyl-CoA (R13471, EC 2.3.1.16). Catalysed by acetyl-CoA acyltransferase: YE105_C0268, YE105_C2830.
* 3-[(3aS,4S,5R,7aS)-5-Hydroxy-7a-methyl-1-oxooctahydro-1H-inden-4-yl]-3-oxopropanoyl-CoA <=> (3aS,4S,5R,7aS)-5-Hydroxy-7a-methyl-1-oxooctahydro-1H-indene-4-carboxyl-CoA + Acetyl-CoA. 3-[(3aS,4S,5R,7aS)-5-Hydroxy-7a-methyl-1-oxooctahydro-1H-inden-4-yl]-3-oxopropanoyl-CoA + CoA <=> (3aS,4S,5R,7aS)-5-Hydroxy-7a-methyl-1-oxooctahydro-1H-indene-4-carboxyl-CoA + Acetyl-CoA (R13479, EC 2.3.1.16). Catalysed by acetyl-CoA acyltransferase: YE105_C0268, YE105_C2830.
* 9-Carboxy-6-methyl-3,7-dioxononanoyl-CoA <=> 7-Carboxy-4-methyl-5-oxoheptanoyl-CoA. 9-Carboxy-6-methyl-3,7-dioxononanoyl-CoA + CoA <=> 7-Carboxy-4-methyl-5-oxoheptanoyl-CoA + Acetyl-CoA (R13483, EC 2.3.1.16). Catalysed by acetyl-CoA acyltransferase: YE105_C0268, YE105_C2830.

## Other genes on the map
* YE105_C1968: 5-keto-4-deoxyuronate isomerase [K01815; EC 5.3.1.17]
* YE105_C2670: cytochrome C-type protein [K03532]
* YE105_C3030: ferredoxin [K04755]
* YE105_C1969: pectin degradation protein [K26933; EC 4.2.99.25]

The pathway described above: Microbial metabolism in diverse environments - Yersinia enterocolitica subsp. palearctica 105.5R(r) (serotype:O:9)
KEGG pathway yep01120

## Modules complete in this genome
* Pentose phosphate pathway (Pentose phosphate cycle) (M00004)
* Pentose phosphate pathway, oxidative phase, glucose-6P => ribulose-5P (M00006)
* Pentose phosphate pathway, non-oxidative phase, fructose-6P => ribose-5P (M00007)
* Entner-Doudoroff pathway, glucose-6P => glyceraldehyde-3P + pyruvate (M00008)
* Assimilatory sulfate reduction, sulfate => H2S (M00176)
* Dissimilatory nitrate reduction, nitrate => ammonia (M00530)
* Galacturonate degradation, bacteria, galacturonate => pyruvate + glyceraldehyde-3P (M00631)
* Phosphate acetyltransferase-acetate kinase pathway, acetyl-CoA => acetate (M00579)
* CAM (Crassulacean acid metabolism), dark (M00168)

## Related pathways
* Glycolysis / Gluconeogenesis; Citrate cycle (TCA cycle); Pentose phosphate pathway; Fructose and mannose metabolism; Ascorbate and aldarate metabolism; Purine metabolism; Glycine, serine and threonine metabolism; Lysine biosynthesis; Lysine degradation; Tyrosine metabolism; Phenylalanine metabolism; Chlorocyclohexane and chlorobenzene degradation; Benzoate degradation; Fluorobenzoate degradation; Phosphonate and phosphinate metabolism; Inositol phosphate metabolism; Pyruvate metabolism; Toluene degradation; Chloroalkane and chloroalkene degradation; Naphthalene degradation; Aminobenzoate degradation; Glyoxylate and dicarboxylate metabolism; Nitrotoluene degradation; Styrene degradation; Methane metabolism; Vitamin B6 metabolism; Nicotinate and nicotinamide metabolism; Pinene, camphor and geraniol degradation; Nitrogen metabolism; Sulfur metabolism; Caprolactam degradation
